One subsystem of Automatically generated model for Zebrafish-Brain-het - Zebrafish-Brain-het (SimonLammmm/ad-pd-retinoid), a genome-scale metabolic model of an organism or community that the file does not name: 17 reactions.
The model file names no subsystems; reactions are grouped by the subsystem or pathway that their identifiers have in BiGG, VMH, KEGG or MetaCyc, so a group may be only a fragment of its pathway.

1. UTP:L-glutamine amido-ligase (ADP-forming) [cytosol], EC 6.3.4.2
   H2O + ATP + L-Glutamine + UTP -> ADP + Phosphate + L-Glutamate + CTP  (cytoplasm)
   KEGG R00573

2. orotidine-5'-phosphate carboxy-lyase (UMP-forming) [cytosol], EC 4.1.1.23
   Orotidine 5'-phosphate -> CO2 + UMP  (cytoplasm)
   KEGG R00965

3. carbamoyl-phosphate:L-aspartate carbamoyltransferase [cytosol], EC 2.1.3.2
   L-Aspartate + Carbamoyl phosphate <-> Phosphate + N-Carbamoyl-L-aspartate  (cytoplasm)
   KEGG R01397

4. (S)-dihydroorotate amidohydrolase [cytosol], EC 3.5.2.3
   H2O + (S)-Dihydroorotate <-> N-Carbamoyl-L-aspartate  (cytoplasm)
   KEGG R01993

5. Orotidine-5'-phosphate:diphosphate phospho-alpha-D-ribosyl-transferase [cytosol], EC 2.4.2.10
   Diphosphate + Orotidine 5'-phosphate <-> 5-Phospho-alpha-D-ribose 1-diphosphate + Orotate  (cytoplasm)
   KEGG R01870

6. 5-phosphoribosylamine:diphosphate phospho-alpha-D-ribosyltransferase (glutamate-amidating) [cytosol], EC 2.4.2.14
   H2O + L-Glutamine + 5-Phospho-alpha-D-ribose 1-diphosphate -> Diphosphate + L-Glutamate + 5-Phospho-beta-D-ribosylamine  (cytoplasm)
   KEGG R01072

7. 10-Formyltetrahydrofolate:5'-phosphoribosylglycinamide formyltransferase [cytosol], EC 2.1.2.2
   10-Formyltetrahydrofolate + N1-(5-Phospho-D-ribosyl)glycinamide <-> 5,6,7,8-Tetrahydrofolate + N2-Formyl-N1-(5-phospho-D-ribosyl)glycinamide  (cytoplasm)
   KEGG R04325

8. 5'-Phosphoribosylformylglycinamide:L-glutamine amido-ligase (ADP-forming) [cytosol], EC 6.3.5.3
   H2O + ATP + L-Glutamine + N2-Formyl-N1-(5-phospho-D-ribosyl)glycinamide -> ADP + Phosphate + L-Glutamate + 2-(Formamido)-N1-(5-phospho-D-ribosyl)acetamidine  (cytoplasm)
   KEGG R04463

9. 2-(Formamido)-N1-(5-phosphoribosyl)acetamidine cyclo-ligase (ADP-forming) [cytosol], EC 6.3.3.1
   ATP + 2-(Formamido)-N1-(5-phospho-D-ribosyl)acetamidine -> ADP + Phosphate + 5-amino-1-(5-phospho-D-ribosyl)imidazole  (cytoplasm)
   KEGG R04208

10. 1-(5'-Phosphoribosyl)-5-amino-4-(N-succinocarboxamide)-imidazole AMP-lyase [cytosol], EC 4.3.2.2
   (S)-2-[5-Amino-1-(5-phospho-D-ribosyl)imidazole-4-carboxamido]succinate <-> Fumarate + 5-Amino-1-(5-Phospho-D-ribosyl)imidazole-4-carboxamide  (cytoplasm)
   KEGG R04559

11. 10-Formyltetrahydrofolate:5'-phosphoribosyl-5-amino-4-imidazolecarboxamide formyltransferase [cytosol], EC 2.1.2.3
   10-Formyltetrahydrofolate + 5-Amino-1-(5-Phospho-D-ribosyl)imidazole-4-carboxamide -> 5,6,7,8-Tetrahydrofolate + 5-Formamido-1-(5-phospho-D-ribosyl)imidazole-4-carboxamide  (cytoplasm)
   KEGG R04560

12. IMP 1,2-hydrolase (decyclizing) [cytosol], EC 2.1.2.3
   H2O + IMP <-> 5-Formamido-1-(5-phospho-D-ribosyl)imidazole-4-carboxamide  (cytoplasm)
   KEGG R01127

13. N6-(1,2-dicarboxyethyl)AMP AMP-lyase (fumarate-forming) [cytosol], EC 4.3.2.2
   N6-(1,2-Dicarboxyethyl)-AMP <-> AMP + Fumarate  (cytoplasm)
   KEGG R01083

14. IMP:NAD+ oxidoreductase [cytosol], EC 1.1.1.205
   H2O + NAD+ + IMP -> NADH + H+ + Xanthosine 5'-phosphate  (cytoplasm)
   KEGG R01130

15. Xanthosine-5'-phosphate:L-glutamine amido-ligase (AMP-forming) [cytosol], EC 6.3.5.2
   H2O + ATP + L-Glutamine + Xanthosine 5'-phosphate -> Diphosphate + AMP + L-Glutamate + GMP  (cytoplasm)
   KEGG R01231

16. inosine-5'-phosphate:NADP+ oxidoreductase (aminating); [cytosol], EC 1.7.1.7
   NADPH + H+ + GMP -> NADP+ + Ammonia + IMP  (cytoplasm)
   KEGG R01134

17. IMP:L-aspartate ligase (GDP-forming) [cytosol], EC 6.3.4.4
   GTP + L-Aspartate + IMP -> Phosphate + GDP + N6-(1,2-Dicarboxyethyl)-AMP  (cytoplasm)
   KEGG R01135

Subsystem: Purine and Pyrimidine Biosynthesis